Glycine and Serine Metabolism in Escherichia coli str. K-12 substr. MG1655
Subsystem of OAcetModel (HelgeMonsson/MasterThesis), a genome-scale metabolic model of Escherichia coli str. K-12 substr. MG1655. It holds 18 reactions and 20 genes.
The model file names no subsystems; reactions are grouped by the subsystem or pathway that their identifiers have in BiGG, VMH, KEGG or MetaCyc, so a group may be only a fragment of its pathway.

reaction | equation | compartment | EC | gene rule | PMID
4-hydroxy-L-threonine aldolase | 4-Hydroxy-L-threonine ⇌ Glycolaldehyde + Glycine | cytosol | - | ltaE [b0870] | -
Glycine hydroxymethyltransferase, reversible | L-Serine + 5,6,7,8-Tetrahydrofolate ⇌ Glycine + H2O + 5,10-Methylenetetrahydrofolate | cytosol | 2.1.2.1 | glyA [b2551] | -
Glycine C-acetyltransferase | Acetyl-CoA + Glycine ⇌ L-2-Amino-3-oxobutanoate + Coenzyme A | cytosol | 2.3.1.29, 2.3.1.37 | kbl [b3617] | -
(S)-alpha-hydroxyglutarate dehydrogenase | (S)-2-Hydroxyglutarate + Nicotinamide adenine dinucleotide ⇌ 2-Oxoglutarate + H+ + Nicotinamide adenine dinucleotide - reduced | cytosol | 1.1.1.272, 1.1.1.399, 1.1.1. | serA [b2913] | -
(R)-alpha-hydroxyglutarate dehydrogenase | Nicotinamide adenine dinucleotide + (R)-2-Hydroxyglutarate ⇌ 2-Oxoglutarate + H+ + Nicotinamide adenine dinucleotide - reduced | cytosol | - | serA [b2913] | -
D-serine dehydrogenase | Nicotinamide adenine dinucleotide phosphate + D-Serine ⇌ 2-Aminomalonate semialdehyde + H+ + Nicotinamide adenine dinucleotide phosphate - reduced | cytosol | - | ydfG [b1539] | -
L-serine dehydrogenase | Nicotinamide adenine dinucleotide phosphate + L-Serine ⇌ 2-Aminomalonate semialdehyde + H+ + Nicotinamide adenine dinucleotide phosphate - reduced | cytosol | 1.1.1.276 | ydfG [b1539] | -
Glycerate kinase | ATP + (R)-Glycerate → D-Glycerate 2-phosphate + ADP + H+ | cytosol | 2.7.1.165, 2.7.1.31 | garK [b3124] | -
N-methyltryptophan oxidase | N-Methyltryptophan + H2O + O2 → Formaldehyde + Hydrogen peroxide + L-Tryptophan | cytosol | 1.5.3.2 | solA [b1059] | -
Phosphoglycerate dehydrogenase | 3-Phospho-D-glycerate + Nicotinamide adenine dinucleotide → 3-Phosphohydroxypyruvate + H+ + Nicotinamide adenine dinucleotide - reduced | cytosol | 1.1.1.95 | serA [b2913] | -
Phosphoserine transaminase | 3-Phosphohydroxypyruvate + L-Glutamate → 2-Oxoglutarate + O-Phospho-L-serine | cytosol | 2.6.1.52 | serC [b0907] | -
Phosphoserine phosphatase (L-serine) | H2O + O-Phospho-L-serine → Phosphate + L-Serine | cytosol | 3.1.3.3 | serB [b4388] | -
L-serine deaminase | L-Serine → Ammonium + Pyruvate | cytosol | 4.3.1.15, 4.3.1.17, 4.3.1.19 | tdcG [b4471] or sdaA [b1814] or sdaB [b2797] or tnaA [b3708] or tdcB [b3117] | -
Phospho-L-serine phosphatase (periplasmic) | H2O + O-Phospho-L-serine → Phosphate + L-Serine | periplasm | 3.1.3.3 | aphA [b4055] or phoA [b0383] | -
Sarcosine oxidase | H2O + O2 + Sarcosine → Formaldehyde + Glycine + Hydrogen peroxide | cytosol | 1.5.3.1 | solA [b1059] | -
D-serine deaminase | D-Serine → Ammonium + Pyruvate | cytosol | 4.3.1.18 | dsdA [b2366] | -
S-2-hydroxyglutarate oxidase | (S)-2-Hydroxyglutarate + O2 → 2-Oxoglutarate + Hydrogen peroxide | cytosol | - | lhgD [b2660] | -
L-threonine dehydrogenase | Nicotinamide adenine dinucleotide + L-Threonine → L-2-Amino-3-oxobutanoate + H+ + Nicotinamide adenine dinucleotide - reduced | cytosol | 1.1.1.103 | tdh [b3616] or yiaY [b3589] | -